Path2Models BMID000000141536: Carbon fixation pathways in prokaryotes
Organism: Thermoanaerobacter mathranii (strain DSM 11426 / CIP 108742 / A3)
15 reactions and 22 genes.
The model assigns no subsystems; reactions are grouped by the KEGG pathway of their KEGG reaction, so a group may be only a fragment of its pathway. Arrows are two-way because the pipeline did not curate directions.

1. 2-oxoglutarate:ferredoxin oxidoreductase (decarboxylating), EC 1.2.7.3
   2 H(+) + CO(2) + 2 reduced ferredoxin + succinyl-CoA(5-) ⇌ CoA + 2 oxidized ferredoxin + 2-oxoglutarate  (intracellular)
   Genes: Tmath_1873 or Tmath_1874 or Tmath_1875 or Tmath_1876 or Tmath_0337 or Tmath_1495
   KEGG R01197

2. Isocitrate:NADP+ oxidoreductase (decarboxylating), EC 1.1.1.42
   CO(2) + 2-oxoglutarate + NADPH ⇌ NADP(+) + isocitrate(3-)  (intracellular)
   Genes: Tmath_0443
   KEGG R00267

3. isocitrate hydro-lyase (cis-aconitate-forming), EC 4.2.1.3
   H2O + cis-aconitate(3-) ⇌ isocitrate(3-)  (intracellular)
   Genes: Tmath_0528
   KEGG R01900

4. 5,10-methylenetetrahydrofolate:NADP+ oxidoreductase, EC 1.5.1.5
   (6R)-5,10-methylenetetrahydrofolate + NADP(+) ⇌ (6R)-5,10-methenyltetrahydrofolate + NADPH  (intracellular)
   Genes: Tmath_1142
   KEGG R01220

5. 5,10-Methenyltetrahydrofolate 5-hydrolase (decyclizing), EC 3.5.4.9, 6.3.4.3
   H2O + (6R)-5,10-methenyltetrahydrofolate ⇌ H(+) + 10-formyltetrahydrofolate(2-)  (intracellular)
   Genes: Tmath_1142
   KEGG R01655

6. Formate:tetrahydrofolate ligase (ADP-forming), EC 3.5.4.9, 6.3.4.3
   ATP + formate + (6S)-5,6,7,8-tetrahydrofolate ⇌ 10-formyltetrahydrofolate(2-) + ADP + phosphate  (intracellular)
   Genes: Tmath_2012 or Tmath_0636 or Tmath_0637
   KEGG R00943

7. carbon-monoxide,water:ferredoxin oxidoreductase, EC 1.2.7.4
   CO(2) + reduced ferredoxin ⇌ oxidized ferredoxin + H2O + carbon monoxide(1+)  (intracellular)
   Genes: Tmath_1318
   KEGG R07157

8. pyruvate:ferredoxin 2-oxidoreductase (CoA-acetylating), EC 1.2.7.-, 1.2.7.1
   H(+) + CO(2) + reduced ferredoxin + acetyl-CoA(4-) ⇌ CoA + oxidized ferredoxin + pyruvate  (intracellular)
   Genes: Tmath_0337 or Tmath_1495 or Tmath_0499 or Tmath_2023
   KEGG R01196

9. ATP:pyruvate,phosphate phosphotransferase, EC 2.7.9.1
   pyruvate + ATP + phosphate ⇌ H(+) + diphosphate(3-) + AMP + phosphoenolpyruvate  (intracellular)
   Genes: Tmath_0972
   KEGG R00206

10. ATP:pyruvate,water phosphotransferase, EC 2.7.9.2
   H2O + pyruvate + ATP ⇌ 2 H(+) + AMP + phosphoenolpyruvate + phosphate  (intracellular)
   Genes: Tmath_1619
   KEGG R00199

11. Pyruvate:carbon-dioxide ligase (ADP-forming), EC 6.4.1.1
   pyruvate + ATP + bicarbonate ⇌ H(+) + oxaloacetate + ADP + phosphate  (intracellular)
   Genes: Tmath_1186
   KEGG R00344

12. (S)-malate hydro-lyase (fumarate-forming), EC 4.2.1.2
   H2O + fumarate(2-) ⇌ (S)-malate  (intracellular)
   Genes: Tmath_0123 or Tmath_0124
   KEGG R01082

13. citrate hydro-lyase (cis-aconitate-forming), EC 4.2.1.3, 4.2.1.4
   H2O + cis-aconitate(3-) ⇌ citrate  (intracellular)
   Genes: Tmath_0528
   KEGG R01325

14. acetyl-CoA:phosphate acetyltransferase, EC 2.3.1.8
   CoA + acetyl phosphate(2-) ⇌ acetyl-CoA(4-) + phosphate  (intracellular)
   Genes: Tmath_1339
   KEGG R00230

15. ATP:acetate phosphotransferase, EC 2.7.2.1, 2.7.2.15
   acetyl phosphate(2-) + ADP ⇌ acetate + ATP  (intracellular)
   Genes: Tmath_1338
   KEGG R00315

Genes: Tmath_1873, Tmath_1874, Tmath_1875, Tmath_1876, Tmath_0337, Tmath_1495, Tmath_0123, Tmath_0124, Tmath_0528, Tmath_1339, Tmath_1338, Tmath_0443, Tmath_0972, Tmath_1142, Tmath_2012, Tmath_0636, Tmath_0637, Tmath_1318, Tmath_0499, Tmath_2023, Tmath_1186, Tmath_1619